One subsystem of AGORA2 Escherichia coli KTE216, a genome-scale metabolic model of Escherichia coli KTE216, version 2.01: 38 reactions and 70 genes.

reaction | equation | compartment | EC | gene rule | PMID
6-phospho-beta-glucosidase | Water + Salicin 6-phosphate => 2-(Hydroxymethyl)phenol + D-Glucose 6-phosphate | cytosol | 3.2.1.86 | WP_000643260.1 or A177_RS02360 or WP_000078748.1 or WP_001296350.1 or A177_RS22150 | -
alpha-D-Glucose 6-phosphate ketol-isomerase | D-Glucose 6-phosphate <=> beta-D-glucose 6-phosphate | cytosol | 5.3.1.9 | WP_000789981.1 or A177_RS20485 | -
beta-D-Glucose 6-phosphate ketol-isomerase | beta-D-glucose 6-phosphate <=> D-Fructose 6-phosphate | cytosol | 5.3.1.9 | A177_RS20485 or WP_000789981.1 | -
Phosphofructokinase | ATP + D-Fructose 6-phosphate => ADP + D-Fructose 1,6-bisphosphate + proton | cytosol | 2.7.1.11 | 1181762.3.2272_23.peg or 1181762.3.4819_22.peg | -
Fructose-Bisphosphate Aldolase | D-Fructose 1,6-bisphosphate <=> Dihydroxyacetone phosphate + Glyceraldehyde 3-phosphate | cytosol | 4.1.2.13 | 1181762.3.2801_4.peg or 1181762.3.3625_5.peg or 1181762.3.4339_5.peg | -
Triose-Phosphate Isomerase | Dihydroxyacetone phosphate <=> Glyceraldehyde 3-phosphate | cytosol | 5.3.1.1 | 1181762.3.4822_45.peg | -
Glyceraldehyde-3-Phosphate Dehydrogenase | Glyceraldehyde 3-phosphate + Nicotinamide adenine dinucleotide + hydrogenphosphate <=> 3-Phospho-D-glyceroyl phosphate + proton + Nicotinamide adenine dinucleotide - reduced | cytosol | 1.2.1.12, 1.2.1.59 | 1181762.3.2019_11.peg | -
Acylphosphatase | 3-Phospho-D-glyceroyl phosphate + Water => 3-Phospho-D-glycerate + proton + hydrogenphosphate | cytosol | 3.6.1.7 | A177_RS12745 | -
Phosphoglycerate Kinase | 3-Phospho-D-glycerate + ATP <=> 3-Phospho-D-glyceroyl phosphate + ADP | cytosol | 2.7.2.3 | 1181762.3.3626_30.peg | -
Diphosphoglyceromutase | 3-Phospho-D-glyceroyl phosphate <=> 2,3-bisphosphonato-D-glycerate(5-) + proton | cytosol | 5.4.2.4 | A177_RS06400 | -
Phosphoglycerate Mutase | D-Glycerate 2-phosphate <=> 3-Phospho-D-glycerate | cytosol | 5.4.2.1, 5.4.2.11, 5.4.2.12 | 1181762.3.1127_33.peg or 1181762.3.413_33.peg | -
Fructose-Bisphosphatase | D-Fructose 1,6-bisphosphate + Water => D-Fructose 6-phosphate + hydrogenphosphate | cytosol | 3.1.3.11 | 1181762.3.182_8.peg or 1181762.3.3635_10.peg or 1181762.3.4828_10.peg | -
Glucose-6-Phosphate Isomerase | D-Glucose 6-phosphate <=> D-Fructose 6-phosphate | cytosol | 5.3.1.9 | 1181762.3.4931_27.peg | -
phosphoglucomutase | beta D-Glucose 1-phosphate <=> beta-D-glucose 6-phosphate | cytosol | 5.4.2.2 | (A177_RS10045 or WP_000775774.1) or (A177_RS10045 or WP_000775774.1) | -
Phosphoglucomutase | D-Glucose 1-phosphate <=> D-Glucose 6-phosphate | cytosol | 5.4.2.2, 5.4.2.5, 5.4.2.8 | A177_RS14270 or (WP_000775774.1 or A177_RS10045) | -
Salicin 6 phosphate glucohydrolase | Water + Salicin 6-phosphate => 2-(Hydroxymethyl)phenol + beta-D-glucose 6-phosphate | cytosol | 3.2.1.86 | (WP_000643260.1 or A177_RS02360 or WP_001296350.1 or A177_RS22150 or WP_000078748.1) or (A177_RS22150 or WP_001296350.1 or WP_000078748.1 or A177_RS02360 or WP_000643260.1) | -
Arbutin 6-phosphate glucohydrolase | Arbutin 6-phosphate + Water => D-Glucose 6-phosphate + Hydroquinone | cytosol | 3.2.1.86 | WP_000643260.1 or A177_RS02360 or WP_000078748.1 or WP_001296350.1 or A177_RS22150 | -
Arbutin 6-phosphate glucohydrolase | Arbutin 6-phosphate + Water => beta-D-glucose 6-phosphate + Hydroquinone | cytosol | 3.2.1.86 | (WP_000078748.1 or WP_001296350.1 or A177_RS22150 or WP_000643260.1 or A177_RS02360) or (A177_RS02360 or WP_000643260.1 or A177_RS22150 or WP_001296350.1 or WP_000078748.1) | -
alpha-D-Hexose 1-phosphate 1,6-phosphomutase | alpha-D-Hexose 1-phosphate <=> alpha-D-Hexose 6-phosphate | cytosol | - | WP_000775774.1 or A177_RS10045 | -
alcohol dehydrogenase (ethanol) | Ethanol + Nicotinamide adenine dinucleotide <=> Acetaldehyde + proton + Nicotinamide adenine dinucleotide - reduced | cytosol | 1.1.1.1, 1.1.1.71 | (A177_RS14330 or WP_001058819.1 or A177_RS22825 or WP_000645210.1 or WP_000646085.1 or A177_RS10415 or A177_RS18220 or A177_RS15895 or WP_000234742.1 or A177_RS09600 or WP_000061766.1) or (WP_000061766.1 or A177_RS18220 or A177_RS15895 or A177_RS09600 or WP_000234742.1 or WP_000646085.1 or A177_RS10415 or WP_001058819.1 or WP_000645210.1 or A177_RS22825 or A177_RS14330) | -
Aldehyde Dehydrogenase (Acetaldehyde, NAD) | Acetaldehyde + Water + Nicotinamide adenine dinucleotide => Acetate + 2 proton + Nicotinamide adenine dinucleotide - reduced | cytosol | 1.2.1.3, 1.2.1.5 | WP_000153502.1 or WP_001075677.1 or WP_000183978.1 or WP_000115931.1 | -
Acetyl Coenzyme A Synthetase | Acetate + ATP + Coenzyme A => Acetyl-CoA + AMP + Diphosphate | cytosol | 6.2.1.1 | A177_RS20190 or WP_000078193.1 | -
pyruvate dehydrogenase (dihydrolipoamide) reversible | S-Acetyldihydrolipoamide + Coenzyme A <=> Acetyl-CoA + dihydrolipoamide | cytosol | 2.3.1.12 | A177_RS16780 | -
pyruvate dehydrogenase (dihydrolipoamide dehydrogenase) | dihydrolipoamide + Nicotinamide adenine dinucleotide => proton + lipoamide + Nicotinamide adenine dinucleotide - reduced | cytosol | 1.8.1.4 | A177_RS16775 or A177_RS20305 or A177_RS16775 or A177_RS16010 | -
aldehyde dehydrogenase D glyceraldehyde NAD | D-Glyceraldehyde + Water + Nicotinamide adenine dinucleotide => D-glycerate + 2 proton + Nicotinamide adenine dinucleotide - reduced | cytosol | - | WP_000183978.1 or WP_000115931.1 or WP_000153502.1 or WP_001075677.1 | -
6-phospho-beta-glucosidase | 6-Phospho-beta-D-glucosyl-(1,4)-D-glucose + Water => D-Glucose 6-phosphate + D-glucose | cytosol | 3.2.1.86 | (A177_RS22150 or WP_001296350.1 or WP_000078748.1 or A177_RS02360 or WP_000643260.1) or (WP_000643260.1 or A177_RS02360 or WP_001296350.1 or A177_RS22150 or WP_000078748.1) | -
aldose 1-epimerase (glucose), reversible | beta D-glucose <=> D-glucose | cytosol | 5.1.3.3 | (A177_RS13975 or WP_001167545.1) or A177_RS13960 | -
Hexokinase (D-Glucose:ATP) | ATP + D-glucose => ADP + D-Glucose 6-phosphate + proton | cytosol | 2.7.1.1, 2.7.1.2 | A177_RS04615 or WP_000170355.1 | -
Enolase | D-Glycerate 2-phosphate <=> Water + Phosphoenolpyruvate | cytosol | 4.2.1.11 | 1181762.3.3468_3.peg | -
Pyruvate Kinase | ADP + proton + Phosphoenolpyruvate => ATP + Pyruvate | cytosol | 2.7.1.40 | 1181762.3.2225_36.peg or 1181762.3.2407_36.peg | -
L-Lactate Dehydrogenase | L-lactate + Nicotinamide adenine dinucleotide <=> proton + Nicotinamide adenine dinucleotide - reduced + Pyruvate | cytosol | 1.1.1.27 | A177_RS22750 or A177_RS22750 | -
phosphoenolpyruvate synthase | ATP + Water + Pyruvate => AMP + 2 proton + Phosphoenolpyruvate + hydrogenphosphate | cytosol | 2.7.9.2 | WP_000069403.1 or A177_RS08760 | -
fructose-1-phosphate kinase | ATP + D-Fructose 1-phosphate => ADP + D-Fructose 1,6-bisphosphate + proton | cytosol | 2.7.1.56 | ((A177_RS05845 or WP_000091263.1) and unknown gene) or (WP_000053415.1 or A177_RS13970) | -
Glucose-1-phosphatase, irreversible | D-Glucose 1-phosphate + Water => D-glucose + hydrogenphosphate | cytosol | - | A177_RS12620 or WP_001298594.1 | -
glucose-1-phosphate adenylyltransferase | ATP + D-Glucose 1-phosphate + proton => ADP alpha-D-glucoside(2-) + Diphosphate | cytosol | 2.7.7.27 | (A177_RS23675 or WP_000253971.1) and unknown gene | -
ATPD-glucose 6-phosphotransferase | ATP + beta D-glucose => ADP + beta-D-glucose 6-phosphate + proton | cytosol | 2.7.1.1 | WP_000170355.1 or A177_RS04615 | -
3-Phospho-D-erythronate hydro-lyase | 3-Phospho-D-erythronate <=> Water + Phosphoenol-4-deoxy-3-tetrulosonate | cytosol | - | A177_RS05375 or WP_001255589.1 | -
Phosphofructokinase | ATP + D-Tagatose 6-phosphate => ADP + proton + D-Tagatose 1,6-biphosphate | cytosol | 2.7.1.11 | (unknown gene and (WP_000091263.1 or A177_RS05845)) or A177_RS21080 or WP_001260309.1 or (A177_RS13970 or WP_000053415.1) | -

Subsystem: Glycolysis/gluconeogenesis